Supplementary_file_1_iZM516 (AaroncrowAries/etiZM564): Tryptophan metabolism
Organism: Zymomonas mobilis subsp. mobilis ZM4 = ATCC 31821
6 reactions and 4 genes.
The model file names no subsystems; reactions are grouped by the subsystem or pathway that their identifiers have in BiGG, VMH, KEGG or MetaCyc, so a group may be only a fragment of its pathway.

- L-Tryptophan + H+ => CO2 + Tryptamine in the cytosol. L-Tryptophan decarboxy-lyase (EC 4.1.1.105, 4.1.1.28), encoded by ppc. Rhea 30340; KEGG R00685.
- H+ + 5-Hydroxy-L-tryptophan => CO2 + Serotonin in the cytosol. 5-Hydroxy-L-tryptophan decarboxy-lyase (EC 4.1.1.28), encoded by ppc. KEGG R02701.
- H2O + Indole-3-acetamide => NH3 + Indoleacetate in the cytosol. Indole-3-acetamide amidohydrolase (EC 3.5.1.4), encoded by ZMO1_ZMO1370. Rhea 34372; KEGG R03096.
- H+ + 5-Hydroxykynurenine => CO2 + 5-Hydroxykynurenamine in the cytosol. 5-Hydroxykynurenamine decarboxy-lyase (EC 4.1.1.28), encoded by ppc. KEGG R04909.
- H2O + NADP + 5-(2'-Formylethyl)-4,6-dihydroxypicolinate <=> NADPH + 2 H+ + 5-(2'-Carboxyethyl)-4,6-dihydroxypicolinate in the cytosol. rxn03366 (EC 1.2.1.-), encoded by asd. KEGG R04917.
- 4 O2 + 2 3-Hydroxyanthranilate => 2 H2O2 + 2 H+ + 2 O2- + Cinnavalininate in the cytosol. Hydorogen-peroxide:hydrogen-peroxide oxidoreductase (EC 1.11.1.21, 1.11.1.6), encoded by katE. KEGG R02670.